A KEGG organism pathway
Organism: Staphylococcus aureus subsp. aureus TCH60 (Prokaryotes > Bacteria > Bacilli > Staphylococcus)
Derived from the reference map by orthology, which does not show that the pathway is active here.

Reactions:
* D-Glucose 1-phosphate <=> D-Glucose 6-phosphate (R08639, EC 5.4.2.2). Catalysed by phosphoglucomutase: HMPREF0772_10700.
* 1D-myo-Inositol 3-phosphate => myo-Inositol. 1D-myo-Inositol 3-phosphate + H2O <=> myo-Inositol + Orthophosphate (R01187, EC 3.1.3.25). Catalysed by myo-inositol-1(or 4)-monophosphatase: HMPREF0772_12125, HMPREF0772_10884.
* D-Glucose => D-Glucose 6-phosphate. ATP + D-Glucose <=> ADP + D-Glucose 6-phosphate (R00299, EC 2.7.1.2). Catalysed by glucokinase: HMPREF0772_11594.

Name of this pathway: Streptomycin biosynthesis - Staphylococcus aureus subsp. aureus TCH60
KEGG pathway suq00521
Class: Metabolism > Biosynthesis of other secondary metabolites
